SRR9206427.asm1 (Gibbons-Lab/2021_microbiome_course_data): Mannan Metabolism
Organism: an organism or community that the file does not name
3 reactions and 1 gene.
The model file names no subsystems; reactions are grouped by the subsystem or pathway that their identifiers have in BiGG, VMH, KEGG or MetaCyc, so a group may be only a fragment of its pathway.

1. Mannase
   H2O + Mannotetraose -> D-Mannose + Mannotriose (beta-1,4)  (cytosol)
   Genes: k141_420_76
   MetaNetX MNXR101388

2. Mannase
   H2O + Mannotriose (beta-1,4) -> D-Mannose + Mannobiose (beta-1,4)  (cytosol)
   Genes: k141_420_76
   MetaNetX MNXR101387

3. Mannase
   H2O + Mannobiose (beta-1,4) -> 2 D-Mannose  (cytosol)
   Genes: k141_420_76
   MetaNetX MNXR101386